Novobiocin biosynthesis in Salmonella enterica subsp. enterica serovar Typhi str. Ty21a
Subsystem of Path2Models BMID000000142833, a genome-scale metabolic model of Salmonella enterica subsp. enterica serovar Typhi str. Ty21a. It holds 2 reactions and 1 gene.
The model assigns no subsystems; reactions are grouped by the KEGG pathway of their KEGG reaction, so a group may be only a fragment of its pathway. Arrows are two-way because the pipeline did not curate directions.

- prephenate + NAD(+) <=> NADH(2-) + CO(2) + 3-(4-hydroxyphenyl)pyruvate in the intracellular. Prephenate:NAD+ oxidoreductase(decarboxylating) (EC 1.3.1.12, 1.3.1.43, 1.3.1.52), encoded by MetaCyc_GH9O_3372_MONOMER. KEGG R01728.
- 2-oxoglutarate + L-tyrosine zwitterion <=> 3-(4-hydroxyphenyl)pyruvate + L-glutamate in the intracellular. L-tyrosine:2-oxoglutarate aminotransferase (EC 2.6.1.1, 2.6.1.5, 2.6.1.57, 2.6.1.9), no gene assigned. KEGG R00734.